One subsystem of Mus musculus (SchroederLabWSU/ecMMU1868-TPS), a genome-scale metabolic model of Mus musculus: 81 reactions and 40 genes.

1. Acetoacetyl-CoA:acetate CoA-transferase, EC 6.2.1.16
   Acetoacetate + ATP + CoA => Acetoacetyl Coenzyme A + AMP + Diphosphate  (cytoplasm)
   Genes: Aacs
   Rhea 16117, 16118; KEGG R01357; MetaNetX MNXR95136

2. Acetate-CoA ligase (ADP-forming), EC 6.2.1.13
   ATP + CoA + Propionate => ADP + Orthophosphate + Propanoyl Coenzyme A  (cytoplasm)
   Genes: Acss2
   MetaNetX MNXR95221

3. 2-methylcitrate synthase, EC 2.3.3.5
   H2O + Oxaloacetate + Propanoyl Coenzyme A => 2-Methylcitrate + CoA + H+  (cytoplasm)
   Rhea 23780, 23781; KEGG R00931; MetaNetX MNXR101417

4. Acetate-CoA ligase (AMP-forming), EC 6.2.1.17
   ATP + CoA + Propionate => AMP + Propanoyl Coenzyme A + Diphosphate  (mitochondrion)
   Genes: Acss1
   MetaNetX MNXR95222

5. Formation of 2-Methyl-3-Oxo-Valeryl Coa
   2 Propanoyl Coenzyme A => 2-Methyl-3-Oxo-Valeryl Coenzyme A + CoA  (mitochondrion)
   Genes: Acat1

6. Formation of 2-Methyl-3-Oxo-Valerate
   2-Methyl-3-Oxo-Valeryl Coenzyme A + H2O => 2-Methyl-3-Oxo-Valerate + CoA + H+  (mitochondrion)

7. Formation of 2-Methyl-3-Oxo-Valeryl Coa (reversible)
   2-Methyl-3-Oxo-Valeryl Coenzyme A + CoA => 2 Propanoyl Coenzyme A  (mitochondrion)
   Genes: Acat1

8. 2 Oxobutanoate dehydrogenase (reversible)
   CO2 + NADH + Propanoyl Coenzyme A => 2-Oxobutanoate + CoA + NAD+  (mitochondrion)
   Genes: Bckdha and Bckdhb and Dld and Dbt
   Rhea 33223, 33224; MetaNetX MNXR102133

9. 2 Oxobutanoate dehydrogenase
   2-Oxobutanoate + CoA + NAD+ => CO2 + NADH + Propanoyl Coenzyme A  (mitochondrion)
   Genes: Bckdha and Bckdhb and Dld and Dbt
   Rhea 33223, 33224; MetaNetX MNXR102133

10. Acetate-CoA ligase (AMP-forming), EC 6.2.1.17
   ATP + CoA + Propionate => AMP + Propanoyl Coenzyme A + Diphosphate  (mitochondrion)
   Genes: Acss3
   MetaNetX MNXR95222

11. Acetyl-CoA synthase (propionate), EC 6.2.1.17
   ATP + CoA + Propionate => AMP + Propanoyl Coenzyme A + Diphosphate  (cytoplasm)
   Genes: Acss2
   MetaNetX MNXR95222

12. Acetyl-CoA synthase (propionate), EC 6.2.1.17
   ATP + CoA + Propionate => AMP + Propanoyl Coenzyme A + Diphosphate  (cytoplasm)
   Genes: Aacs
   MetaNetX MNXR95222

13. Acetoacetate decarboxylation (irreversible), mitochondrial, EC 4.1.1.4
   Acetoacetate + H+ => Acetone + CO2  (mitochondrion)
   Rhea 19729, 19730; KEGG R01366; MetaNetX MNXR95442

14. 3-hydroxypropanoate:NAD+ oxidoreductase beta-Alanine metabolism / Propanoate metabolism EC:1.1.1.59
   3-Hydroxypropionate + NAD+ => H+ + 3-Oxopropanoate + NADH  (mitochondrion)
   Rhea 13357, 13358; KEGG R01608; MetaNetX MNXR94902

15. Methylmalonate-semialdehyde dehydrogenase (acylating), EC 1.2.1.18, 1.2.1.27
   CoA + 3-Oxopropanoate + NAD+ => Acetyl Coenzyme A + CO2 + NADH  (mitochondrion)
   Genes: Aldh6a1
   Rhea 22992, 22993; KEGG R00705; MetaNetX MNXR101665

16. 2 HydroxybutyrateNAD oxidoreductase, EC 1.1.1.27
   2-Hydroxybutyrate + NAD+ => 2-Oxobutanoate + H+ + NADH  (cytoplasm)
   Genes: Ldhal6b
   Rhea 36371, 36372; KEGG R01000; MetaNetX MNXR139020

17. 2 HydroxybutyrateNAD oxidoreductase (reversible), EC 1.1.1.27
   2-Oxobutanoate + H+ + NADH => 2-Hydroxybutyrate + NAD+  (cytoplasm)
   Genes: Ldhal6b
   Rhea 36371, 36372; KEGG R01000; MetaNetX MNXR139020

18. 2 HydroxybutyrateNAD oxidoreductase, EC 1.1.1.27
   2-Hydroxybutyrate + NAD+ => 2-Oxobutanoate + H+ + NADH  (cytoplasm)
   Genes: Ldhc
   Rhea 36371, 36372; KEGG R01000; MetaNetX MNXR139020

19. 2 HydroxybutyrateNAD oxidoreductase (reversible), EC 1.1.1.27
   2-Oxobutanoate + H+ + NADH => 2-Hydroxybutyrate + NAD+  (cytoplasm)
   Genes: Ldhc
   Rhea 36371, 36372; KEGG R01000; MetaNetX MNXR139020

20. 2 HydroxybutyrateNAD oxidoreductase, EC 1.1.1.27
   2-Hydroxybutyrate + NAD+ => 2-Oxobutanoate + H+ + NADH  (cytoplasm)
   Genes: Uevld
   Rhea 36371, 36372; KEGG R01000; MetaNetX MNXR139020

21. 2 HydroxybutyrateNAD oxidoreductase (reversible), EC 1.1.1.27
   2-Oxobutanoate + H+ + NADH => 2-Hydroxybutyrate + NAD+  (cytoplasm)
   Genes: Uevld
   Rhea 36371, 36372; KEGG R01000; MetaNetX MNXR139020

22. 2 HydroxybutyrateNAD oxidoreductase, EC 1.1.1.27
   2-Hydroxybutyrate + NAD+ => 2-Oxobutanoate + H+ + NADH  (cytoplasm)
   Genes: Ldhb and Ldha
   Rhea 36371, 36372; KEGG R01000; MetaNetX MNXR139020

23. 2 HydroxybutyrateNAD oxidoreductase (reversible), EC 1.1.1.27
   2-Oxobutanoate + H+ + NADH => 2-Hydroxybutyrate + NAD+  (cytoplasm)
   Genes: Ldhb and Ldha
   Rhea 36371, 36372; KEGG R01000; MetaNetX MNXR139020

24. 2 HydroxybutyrateNAD oxidoreductase, EC 1.1.1.27
   2-Hydroxybutyrate + NAD+ => 2-Oxobutanoate + H+ + NADH  (cytoplasm)
   Genes: Ldha
   Rhea 36371, 36372; KEGG R01000; MetaNetX MNXR139020

25. 2 HydroxybutyrateNAD oxidoreductase (reversible), EC 1.1.1.27
   2-Oxobutanoate + H+ + NADH => 2-Hydroxybutyrate + NAD+  (cytoplasm)
   Genes: Ldha
   Rhea 36371, 36372; KEGG R01000; MetaNetX MNXR139020

26. 2 HydroxybutyrateNAD oxidoreductase, EC 1.1.1.27
   2-Hydroxybutyrate + NAD+ => 2-Oxobutanoate + H+ + NADH  (cytoplasm)
   Genes: Ldhb
   Rhea 36371, 36372; KEGG R01000; MetaNetX MNXR139020

27. 2 HydroxybutyrateNAD oxidoreductase (reversible), EC 1.1.1.27
   2-Oxobutanoate + H+ + NADH => 2-Hydroxybutyrate + NAD+  (cytoplasm)
   Genes: Ldhb
   Rhea 36371, 36372; KEGG R01000; MetaNetX MNXR139020

28. Formation of 2-Methyl-3-Hydroxy-Valerate
   2-Methyl-3-Oxo-Valerate + H+ + NADH => 2-Methyl-3-Hydroxy-Valerate + NAD+  (cytoplasm)

29. Formation of 2-Methyl-3-Hydroxy-Valerate (reversible)
   2-Methyl-3-Hydroxy-Valerate + NAD+ => 2-Methyl-3-Oxo-Valerate + H+ + NADH  (cytoplasm)

30. 3-Oxopropionyl Coenzyme A:NAD+ Oxidoreductase
   2 H+ + Malonyl Coenzyme A + NADPH => 3-Oxopropionyl Coenzyme A + H2O + NADP+  (mitochondrion)

31. 3-Oxopropionyl Coenzyme A:NAD+ Oxidoreductase (reversible)
   3-Oxopropionyl Coenzyme A + H2O + NADP+ => 2 H+ + Malonyl Coenzyme A + NADPH  (mitochondrion)

32. HMR 9804 (reversible)
   3-Oxopropionyl Coenzyme A + H+ + NADPH => 3-Hydroxypropanoyl Coenzyme A + NADP+  (mitochondrion)
   Genes: Hsd17b14

33. HMR 9804
   3-Hydroxypropanoyl Coenzyme A + NADP+ => 3-Oxopropionyl Coenzyme A + H+ + NADPH  (mitochondrion)
   Genes: Hsd17b14

34. HMR 9804 (reversible)
   3-Oxopropionyl Coenzyme A + H+ + NADPH => 3-Hydroxypropanoyl Coenzyme A + NADP+  (mitochondrion)
   Genes: Ctbp1

35. HMR 9804
   3-Hydroxypropanoyl Coenzyme A + NADP+ => 3-Oxopropionyl Coenzyme A + H+ + NADPH  (mitochondrion)
   Genes: Ctbp1

36. HMR 9804 (reversible)
   3-Oxopropionyl Coenzyme A + H+ + NADPH => 3-Hydroxypropanoyl Coenzyme A + NADP+  (mitochondrion)
   Genes: Rdh13

37. HMR 9804
   3-Hydroxypropanoyl Coenzyme A + NADP+ => 3-Oxopropionyl Coenzyme A + H+ + NADPH  (mitochondrion)
   Genes: Rdh13

38. HMR 9804 (reversible)
   3-Oxopropionyl Coenzyme A + H+ + NADPH => 3-Hydroxypropanoyl Coenzyme A + NADP+  (mitochondrion)
   Genes: Bdh2

39. HMR 9804
   3-Hydroxypropanoyl Coenzyme A + NADP+ => 3-Oxopropionyl Coenzyme A + H+ + NADPH  (mitochondrion)
   Genes: Bdh2

40. HMR 9804 (reversible)
   3-Oxopropionyl Coenzyme A + H+ + NADPH => 3-Hydroxypropanoyl Coenzyme A + NADP+  (mitochondrion)
   Genes: Sdr9c7

41. HMR 9804
   3-Hydroxypropanoyl Coenzyme A + NADP+ => 3-Oxopropionyl Coenzyme A + H+ + NADPH  (mitochondrion)
   Genes: Sdr9c7

42. HMR 9804 (reversible)
   3-Oxopropionyl Coenzyme A + H+ + NADPH => 3-Hydroxypropanoyl Coenzyme A + NADP+  (mitochondrion)
   Genes: Sdr16c5

43. HMR 9804
   3-Hydroxypropanoyl Coenzyme A + NADP+ => 3-Oxopropionyl Coenzyme A + H+ + NADPH  (mitochondrion)
   Genes: Sdr16c5

44. HMR 9804 (reversible)
   3-Oxopropionyl Coenzyme A + H+ + NADPH => 3-Hydroxypropanoyl Coenzyme A + NADP+  (mitochondrion)
   Genes: Hsd11b2

45. HMR 9804
   3-Hydroxypropanoyl Coenzyme A + NADP+ => 3-Oxopropionyl Coenzyme A + H+ + NADPH  (mitochondrion)
   Genes: Hsd11b2

46. HMR 9804 (reversible)
   3-Oxopropionyl Coenzyme A + H+ + NADPH => 3-Hydroxypropanoyl Coenzyme A + NADP+  (mitochondrion)
   Genes: Sdr42e2

47. HMR 9804
   3-Hydroxypropanoyl Coenzyme A + NADP+ => 3-Oxopropionyl Coenzyme A + H+ + NADPH  (mitochondrion)
   Genes: Sdr42e2

48. HMR 9804 (reversible)
   3-Oxopropionyl Coenzyme A + H+ + NADPH => 3-Hydroxypropanoyl Coenzyme A + NADP+  (mitochondrion)
   Genes: Sdr42e1

49. HMR 9804
   3-Hydroxypropanoyl Coenzyme A + NADP+ => 3-Oxopropionyl Coenzyme A + H+ + NADPH  (mitochondrion)
   Genes: Sdr42e1

50. HMR 9804 (reversible)
   3-Oxopropionyl Coenzyme A + H+ + NADPH => 3-Hydroxypropanoyl Coenzyme A + NADP+  (mitochondrion)
   Genes: Wwox

51. HMR 9804
   3-Hydroxypropanoyl Coenzyme A + NADP+ => 3-Oxopropionyl Coenzyme A + H+ + NADPH  (mitochondrion)
   Genes: Wwox

52. HMR 9804 (reversible)
   3-Oxopropionyl Coenzyme A + H+ + NADPH => 3-Hydroxypropanoyl Coenzyme A + NADP+  (mitochondrion)
   Genes: Akr1c21

53. HMR 9804
   3-Hydroxypropanoyl Coenzyme A + NADP+ => 3-Oxopropionyl Coenzyme A + H+ + NADPH  (mitochondrion)
   Genes: Akr1c21

54. HMR 9804 (reversible)
   3-Oxopropionyl Coenzyme A + H+ + NADPH => 3-Hydroxypropanoyl Coenzyme A + NADP+  (mitochondrion)
   Genes: Hsd3b7

55. HMR 9804
   3-Hydroxypropanoyl Coenzyme A + NADP+ => 3-Oxopropionyl Coenzyme A + H+ + NADPH  (mitochondrion)
   Genes: Hsd3b7

56. HMR 9804 (reversible)
   3-Oxopropionyl Coenzyme A + H+ + NADPH => 3-Hydroxypropanoyl Coenzyme A + NADP+  (mitochondrion)
   Genes: Adh5

57. HMR 9804
   3-Hydroxypropanoyl Coenzyme A + NADP+ => 3-Oxopropionyl Coenzyme A + H+ + NADPH  (mitochondrion)
   Genes: Adh5

58. HMR 9804 (reversible)
   3-Oxopropionyl Coenzyme A + H+ + NADPH => 3-Hydroxypropanoyl Coenzyme A + NADP+  (mitochondrion)
   Genes: Akr1b8

59. HMR 9804
   3-Hydroxypropanoyl Coenzyme A + NADP+ => 3-Oxopropionyl Coenzyme A + H+ + NADPH  (mitochondrion)
   Genes: Akr1b8

60. HMR 9804 (reversible)
   3-Oxopropionyl Coenzyme A + H+ + NADPH => 3-Hydroxypropanoyl Coenzyme A + NADP+  (mitochondrion)
   Genes: Hsd17b11

61. HMR 9804
   3-Hydroxypropanoyl Coenzyme A + NADP+ => 3-Oxopropionyl Coenzyme A + H+ + NADPH  (mitochondrion)
   Genes: Hsd17b11

62. HMR 9804 (reversible)
   3-Oxopropionyl Coenzyme A + H+ + NADPH => 3-Hydroxypropanoyl Coenzyme A + NADP+  (mitochondrion)
   Genes: Akr1c6

63. HMR 9804
   3-Hydroxypropanoyl Coenzyme A + NADP+ => 3-Oxopropionyl Coenzyme A + H+ + NADPH  (mitochondrion)
   Genes: Akr1c6

64. HMR 9804 (reversible)
   3-Oxopropionyl Coenzyme A + H+ + NADPH => 3-Hydroxypropanoyl Coenzyme A + NADP+  (mitochondrion)
   Genes: Akr1b10

65. HMR 9804
   3-Hydroxypropanoyl Coenzyme A + NADP+ => 3-Oxopropionyl Coenzyme A + H+ + NADPH  (mitochondrion)
   Genes: Akr1b10

66. HMR 9804 (reversible)
   3-Oxopropionyl Coenzyme A + H+ + NADPH => 3-Hydroxypropanoyl Coenzyme A + NADP+  (mitochondrion)
   Genes: Rdh14

67. HMR 9804
   3-Hydroxypropanoyl Coenzyme A + NADP+ => 3-Oxopropionyl Coenzyme A + H+ + NADPH  (mitochondrion)
   Genes: Rdh14

68. HMR 9804 (reversible)
   3-Oxopropionyl Coenzyme A + H+ + NADPH => 3-Hydroxypropanoyl Coenzyme A + NADP+  (mitochondrion)
   Genes: Dhrs2

69. HMR 9804
   3-Hydroxypropanoyl Coenzyme A + NADP+ => 3-Oxopropionyl Coenzyme A + H+ + NADPH  (mitochondrion)
   Genes: Dhrs2

70. HMR 9804 (reversible)
   3-Oxopropionyl Coenzyme A + H+ + NADPH => 3-Hydroxypropanoyl Coenzyme A + NADP+  (mitochondrion)
   Genes: Htatip2

71. HMR 9804
   3-Hydroxypropanoyl Coenzyme A + NADP+ => 3-Oxopropionyl Coenzyme A + H+ + NADPH  (mitochondrion)
   Genes: Htatip2

72. HMR 9804 (reversible)
   3-Oxopropionyl Coenzyme A + H+ + NADPH => 3-Hydroxypropanoyl Coenzyme A + NADP+  (mitochondrion)
   Genes: Hsd17b8

73. HMR 9804
   3-Hydroxypropanoyl Coenzyme A + NADP+ => 3-Oxopropionyl Coenzyme A + H+ + NADPH  (mitochondrion)
   Genes: Hsd17b8

74. HMR 9804 (reversible)
   3-Oxopropionyl Coenzyme A + H+ + NADPH => 3-Hydroxypropanoyl Coenzyme A + NADP+  (mitochondrion)
   Genes: Rdh10

75. HMR 9804
   3-Hydroxypropanoyl Coenzyme A + NADP+ => 3-Oxopropionyl Coenzyme A + H+ + NADPH  (mitochondrion)
   Genes: Rdh10

76. HMR 9804 (reversible)
   3-Oxopropionyl Coenzyme A + H+ + NADPH => 3-Hydroxypropanoyl Coenzyme A + NADP+  (mitochondrion)
   Genes: Mdh1b

77. HMR 9804
   3-Hydroxypropanoyl Coenzyme A + NADP+ => 3-Oxopropionyl Coenzyme A + H+ + NADPH  (mitochondrion)
   Genes: Mdh1b

78. HMR 9804 (reversible)
   3-Oxopropionyl Coenzyme A + H+ + NADPH => 3-Hydroxypropanoyl Coenzyme A + NADP+  (mitochondrion)
   Genes: Rdh12

79. HMR 9804
   3-Hydroxypropanoyl Coenzyme A + NADP+ => 3-Oxopropionyl Coenzyme A + H+ + NADPH  (mitochondrion)
   Genes: Rdh12

80. HMR 9804 (reversible)
   3-Oxopropionyl Coenzyme A + H+ + NADPH => 3-Hydroxypropanoyl Coenzyme A + NADP+  (mitochondrion)
   Genes: Cbr4

81. HMR 9804
   3-Hydroxypropanoyl Coenzyme A + NADP+ => 3-Oxopropionyl Coenzyme A + H+ + NADPH  (mitochondrion)
   Genes: Cbr4

Genes: Ldhal6b, Ldhc, Uevld, Ldhb, Ldha, Acat1, Aacs, Acss2, Acss1, Acss3, Hsd17b14, Ctbp1, Rdh13, Bdh2, Sdr9c7, Sdr16c5, Hsd11b2, Sdr42e2, Sdr42e1, Wwox, Akr1c21, Hsd3b7, Adh5, Akr1b8, Hsd17b11, Akr1c6, Akr1b10, Rdh14, Dhrs2, Htatip2, Hsd17b8, Rdh10, Mdh1b, Rdh12, Cbr4, Aldh6a1, Bckdha, Bckdhb, Dld, Dbt

Subsystem: Propanoate metabolism